Propionibacterium avidum 44067 (epalanques/MSBHH): Energy metabolism
Organism: Cutibacterium avidum 44067
8 reactions and 31 genes.

- 4 H+ [extracellular] + phosphate [cytosol] + ADP [cytosol] -> H2O [cytosol] + 3 H+ [cytosol] + ATP [cytosol]. ATP synthase (four protons for one ATP) (EC 3.6.3.14), encoded by 1170318.3.peg.973 and 1170318.3.peg.974 and 1170318.3.peg.975 and 1170318.3.peg.976 and 1170318.3.peg.977 and 1170318.3.peg.978 and 1170318.3.peg.979 and 1170318.3.peg.980.
- 2 H+ [cytosol] + 0.5 O2 [cytosol] + Ubiquinol-8 [cytosol] -> H2O [cytosol] + 2 H+ [extracellular] + Ubiquinone-8 [cytosol]. cytochrome oxidase bd (ubiquinol-8: 2 protons) (EC 1.10.3.14), encoded by 1170318.3.peg.1486 and 1170318.3.peg.1487 and 1170318.3.peg.1488.
- 2 H+ [cytosol] + Ubiquinone-8 [cytosol] + Hydrogen [cytosol] -> 2 H+ [extracellular] + Ubiquinol-8 [cytosol]. hydrogenase (ubiquinone-8: 2 protons) (EC 1.12.99.6), encoded by unknown genes and g.30858.CDS.2044 and unknown genes.
- H+ + NADH + Ubiquinone-8 -> NAD+ + Ubiquinol-8 in the cytosol. NADH dehydrogenase (ubiquinone-8 ) (EC 1.6.5.3), encoded by g.30858.CDS.2287.
- 4.5 H+ [cytosol] + NADH [cytosol] + Ubiquinone-8 [cytosol] -> NAD+ [cytosol] + 3.5 H+ [extracellular] + Ubiquinol-8 [cytosol]. NADH dehydrogenase (ubiquinone-8 & 3.5 protons) (EC 1.6.5.3), encoded by (g.30858.CDS.744 or g.30858.CDS.288) and g.30858.CDS.898 and g.30858.CDS.284 and g.30858.CDS.528 and g.30858.CDS.187 and g.30858.CDS.313 and (g.30858.CDS.1081 or g.30858.CDS.52) and g.30858.CDS.211 and (g.30858.CDS.547 or g.30858.CDS.75) and (g.30858.CDS.379 or g.30858.CDS.557) and g.30858.CDS.922 and g.30858.CDS.936 and g.30858.CDS.281 and g.30858.CDS.267.
- H+ + NADH + 2-Demethylmenaquinone 8 -> NAD+ + 2-Demethylmenaquinol 8 in the cytosol. NADH dehydrogenase (demethylmenaquinone-8 & 0 protons) (EC 1.6.5.3), encoded by g.30858.CDS.2287.
- 2 H+ [cytosol] + 0.5 O2 [cytosol] + Menaquinol 8 [cytosol] -> H2O [cytosol] + 2 H+ [extracellular] + Menaquinone 8 [cytosol]. cytochrome oxidase bd (menaquinol-8: 2 protons) (EC 1.10.3.12), encoded by 1170318.3.peg.1486 and 1170318.3.peg.1487 and 1170318.3.peg.1488.
- H+ + NADH + Menaquinone 8 -> NAD+ + Menaquinol 8 in the cytosol. NADH dehydrogenase (menaquinone-8 & 0 protons) (EC 1.6.5.3), encoded by g.30858.CDS.2287.

Genes: 1170318.3.peg.973, 1170318.3.peg.974, 1170318.3.peg.975, 1170318.3.peg.976, 1170318.3.peg.977, 1170318.3.peg.978, 1170318.3.peg.979, 1170318.3.peg.980, 1170318.3.peg.1486, 1170318.3.peg.1487, 1170318.3.peg.1488, g.30858.CDS.2044, g.30858.CDS.2287, g.30858.CDS.744, g.30858.CDS.288, g.30858.CDS.898, g.30858.CDS.284, g.30858.CDS.528, g.30858.CDS.187, g.30858.CDS.313, g.30858.CDS.1081, g.30858.CDS.52, g.30858.CDS.211, g.30858.CDS.547, g.30858.CDS.75, g.30858.CDS.379, g.30858.CDS.557, g.30858.CDS.922, g.30858.CDS.936, g.30858.CDS.281, g.30858.CDS.267